# Aminoacyl-tRNA biosynthesis - Burkholderia pseudomallei MSHR511
KEGG pathway bpsm00970
Organism: Burkholderia pseudomallei MSHR511 (Prokaryotes > Bacteria > Betaproteobacteria > Burkholderia)
Derived from the reference map by orthology, which does not show that the pathway is active here.
Class: Genetic Information Processing > Translation

## Reactions
* L-Tyrosine => L-Tyrosyl-tRNA(Tyr). ATP + L-Tyrosine + tRNA(Tyr) <=> AMP + Diphosphate + L-Tyrosyl-tRNA(Tyr) (R02918, EC 6.1.1.1). Catalysed by tyrosyl-tRNA synthetase: tyrS (BBQ_404).
* L-Alanine => L-Alanyl-tRNA. ATP + L-Alanine + tRNA(Ala) <=> AMP + Diphosphate + L-Alanyl-tRNA (R03038, EC 6.1.1.7). Catalysed by alanyl-tRNA synthetase: alaS (BBQ_1880).
* L-Arginine => L-Arginyl-tRNA(Arg). ATP + L-Arginine + tRNA(Arg) <=> AMP + Diphosphate + L-Arginyl-tRNA(Arg) (R03646, EC 6.1.1.19). Catalysed by arginyl-tRNA synthetase: argS (BBQ_3026).
* L-Asparaginyl-tRNA(Asn) => L-Aspartyl-tRNA(Asn). L-Asparaginyl-tRNA(Asn) + L-Glutamate + Orthophosphate + ADP <=> L-Aspartyl-tRNA(Asn) + L-Glutamine + ATP + H2O (R04212, EC 6.3.5.6). Catalysed by aspartyl-tRNA(Asn)/glutamyl-tRNA(Gln) amidotransferase subunit A: gatA (BBQ_3244), BBQ_767; aspartyl-tRNA(Asn)/glutamyl-tRNA(Gln) amidotransferase subunit B: gatB (BBQ_3243); aspartyl-tRNA(Asn)/glutamyl-tRNA(Gln) amidotransferase subunit C: gatC (BBQ_3245).
* L-Cysteine => L-Cysteinyl-tRNA(Cys). ATP + L-Cysteine + tRNA(Cys) <=> AMP + Diphosphate + L-Cysteinyl-tRNA(Cys) (R03650, EC 6.1.1.16). Catalysed by cysteinyl-tRNA synthetase: cysS (BBQ_1088).
* L-Glutamine => Glutaminyl-tRNA. ATP + L-Glutamine + tRNA(Gln) <=> AMP + Diphosphate + Glutaminyl-tRNA (R03652, EC 6.1.1.18). Catalysed by glutaminyl-tRNA synthetase: glnS (BBQ_1883).
* Glutaminyl-tRNA => L-Glutamyl-tRNA(Gln). Glutaminyl-tRNA + L-Glutamate + Orthophosphate + ADP <=> L-Glutamyl-tRNA(Gln) + L-Glutamine + ATP + H2O (R03905, EC 6.3.5.7). Catalysed by aspartyl-tRNA(Asn)/glutamyl-tRNA(Gln) amidotransferase subunit A: gatA, BBQ_767; aspartyl-tRNA(Asn)/glutamyl-tRNA(Gln) amidotransferase subunit B: gatB; aspartyl-tRNA(Asn)/glutamyl-tRNA(Gln) amidotransferase subunit C: gatC.
* Glycine => Glycyl-tRNA(Gly). ATP + Glycine + tRNA(Gly) <=> AMP + Diphosphate + Glycyl-tRNA(Gly) (R03654, EC 6.1.1.14). Catalysed by glycyl-tRNA synthetase alpha chain: glyQ (BBQ_2759); glycyl-tRNA synthetase beta chain: glyS (BBQ_2760).
* L-Histidine => L-Histidyl-tRNA(His). ATP + L-Histidine + tRNA(His) <=> AMP + Diphosphate + L-Histidyl-tRNA(His) (R03655, EC 6.1.1.21). Catalysed by histidyl-tRNA synthetase: hisS (BBQ_1384).
* L-Isoleucine => L-Isoleucyl-tRNA(Ile). ATP + L-Isoleucine + tRNA(Ile) <=> AMP + Diphosphate + L-Isoleucyl-tRNA(Ile) (R03656, EC 6.1.1.5). Catalysed by isoleucyl-tRNA synthetase: ileS (BBQ_4839), ileS (BBQ_2539).
* L-Leucine => L-Leucyl-tRNA. ATP + L-Leucine + tRNA(Leu) <=> AMP + Diphosphate + L-Leucyl-tRNA (R03657, EC 6.1.1.4). Catalysed by leucyl-tRNA synthetase: BBQ_5318, leuS (BBQ_367).
* L-Lysine => L-Lysyl-tRNA. ATP + L-Lysine + tRNA(Lys) <=> AMP + Diphosphate + L-Lysyl-tRNA (R03658, EC 6.1.1.6). Catalysed by lysyl-tRNA synthetase, class II: lysS (BBQ_1032).
* L-Methionine => L-Methionyl-tRNA. ATP + L-Methionine + tRNA(Met) <=> AMP + Diphosphate + L-Methionyl-tRNA (R03659, EC 6.1.1.10). Catalysed by methionyl-tRNA synthetase: metG (BBQ_2448).
* L-Methionyl-tRNA + 10-Formyltetrahydrofolate <=> Tetrahydrofolate + N-Formylmethionyl-tRNA (R03940, EC 2.1.2.9). Catalysed by methionyl-tRNA formyltransferase: fmt (BBQ_3263), BBQ_1339.
* L-Phenylalanine => L-Phenylalanyl-tRNA(Phe). ATP + L-Phenylalanine + tRNA(Phe) <=> AMP + Diphosphate + L-Phenylalanyl-tRNA(Phe) (R03660, EC 6.1.1.20). Catalysed by phenylalanyl-tRNA synthetase alpha chain: pheS (BBQ_1808); phenylalanyl-tRNA synthetase beta chain: pheT (BBQ_1807).
* L-Proline => L-Prolyl-tRNA(Pro). ATP + L-Proline + tRNA(Pro) <=> AMP + Diphosphate + L-Prolyl-tRNA(Pro) (R03661, EC 6.1.1.15). Catalysed by prolyl-tRNA synthetase: proS (BBQ_305).
* L-Serine => L-Seryl-tRNA(Ser). ATP + L-Serine + tRNA(Ser) <=> AMP + Diphosphate + L-Seryl-tRNA(Ser) (R03662, EC 6.1.1.11). Catalysed by seryl-tRNA synthetase: serS (BBQ_714).
* L-Threonine => L-Threonyl-tRNA(Thr). ATP + L-Threonine + tRNA(Thr) <=> AMP + Diphosphate + L-Threonyl-tRNA(Thr) (R03663, EC 6.1.1.3). Catalysed by threonyl-tRNA synthetase: thrS (BBQ_1812).
* L-Tryptophan => L-Tryptophanyl-tRNA(Trp). ATP + L-Tryptophan + tRNA(Trp) <=> AMP + Diphosphate + L-Tryptophanyl-tRNA(Trp) (R03664, EC 6.1.1.2). Catalysed by tryptophanyl-tRNA synthetase: trpS (BBQ_4267), trpS (BBQ_1053).
* L-Valine => L-Valyl-tRNA(Val). ATP + L-Valine + tRNA(Val) <=> AMP + Diphosphate + L-Valyl-tRNA(Val) (R03665, EC 6.1.1.9). Catalysed by valyl-tRNA synthetase: valS (BBQ_1851).
* L-Aspartate => L-Aspartyl-tRNA(Asp). tRNA(Asp) + L-Aspartate + ATP <=> L-Aspartyl-tRNA(Asp) + Diphosphate + AMP (R05577, EC 6.1.1.12). Catalysed by aspartyl-tRNA synthetase: aspS (BBQ_2783).
* L-Glutamate => L-Glutamyl-tRNA(Glu). tRNA(Glu) + L-Glutamate + ATP <=> L-Glutamyl-tRNA(Glu) + Diphosphate + AMP (R05578, EC 6.1.1.17). Catalysed by glutamyl-tRNA synthetase: gltX (BBQ_1134).
* L-Serine => L-Seryl-tRNA(Sec). ATP + L-Serine + tRNA(Sec) <=> AMP + Diphosphate + L-Seryl-tRNA(Sec) (R08218, EC 6.1.1.11). Catalysed by seryl-tRNA synthetase: serS.
* L-Seryl-tRNA(Sec) => L-Selenocysteinyl-tRNA(Sec). L-Seryl-tRNA(Sec) + Selenophosphoric acid <=> L-Selenocysteinyl-tRNA(Sec) + Orthophosphate (R08219, EC 2.9.1.1). Catalysed by L-seryl-tRNA(Ser) seleniumtransferase: selA (BBQ_4482).

## Other genes on the map
* BBQ_1135: tRNA-Ala [K14218]
* BBQ_2208: tRNA-Ala [K14218]
* BBQ_5846: tRNA-Ala [K14218]
* BBQ_57: tRNA-Ala [K14218]
* BBQ_259: tRNA-Ala [K14218]
* BBQ_24: tRNA-Ala [K14218]
* BBQ_3486: tRNA-Arg [K14219]
* BBQ_739: tRNA-Arg [K14219]
* BBQ_740: tRNA-Arg [K14219]
* BBQ_1980: tRNA-Arg [K14219]
* BBQ_2383: tRNA-Arg [K14219]
* BBQ_842: tRNA-Asn [K14220]
* BBQ_843: tRNA-Asn [K14220]
* BBQ_1137: tRNA-Asp [K14221]
* BBQ_1276: tRNA-Asp [K14221]
* BBQ_1139: tRNA-Asp [K14221]
* BBQ_5131: tRNA-Cys [K14222]
* BBQ_891: tRNA-Cys [K14222]
* BBQ_2883: tRNA-Gln [K14223]
* BBQ_1136: tRNA-Glu [K14224]
* BBQ_1138: tRNA-Glu [K14224]
* BBQ_62: tRNA-Gly [K14225]
* BBQ_672: tRNA-Gly [K14225]
* BBQ_889: tRNA-Gly [K14225]
* BBQ_890: tRNA-Gly [K14225]
* BBQ_1718: tRNA-His [K14226]
* BBQ_56: tRNA-Ile [K14227]
* BBQ_5847: tRNA-Ile [K14227]
* BBQ_2209: tRNA-Ile [K14227]
* BBQ_258: tRNA-Ile [K14227]
* BBQ_1249: tRNA-Leu [K14228]
* BBQ_1742: tRNA-Leu [K14228]
* BBQ_1743: tRNA-Leu [K14228]
* BBQ_2248: tRNA-Leu [K14228]
* BBQ_5364: tRNA-Leu [K14228]
* BBQ_2492: tRNA-Leu [K14228]
* BBQ_544: tRNA-Lys [K14229]
* BBQ_3272: tRNA-Lys [K14229]
* BBQ_2677: tRNA-Met [K14230]
* BBQ_1006: tRNA-Met [K14230]
* BBQ_1729: tRNA-Met [K14230]
* BBQ_4382: tRNA-Met [K14230]
* BBQ_3256: tRNA-Phe [K14231]
* BBQ_297: tRNA-Pro [K14232]
* BBQ_1802: tRNA-Pro [K14232]
* BBQ_1992: tRNA-Pro [K14232]
* BBQ_5814: tRNA-Ser [K14233]
* BBQ_731: tRNA-Ser [K14233]
* BBQ_1093: tRNA-Ser [K14233]
* BBQ_715: tRNA-Ser [K14233]
* BBQ_63: tRNA-Thr [K14234]
* BBQ_755: tRNA-Thr [K14234]
* BBQ_176: tRNA-Thr [K14234]
* BBQ_65: tRNA-Trp [K14235]
* BBQ_61: tRNA-Tyr [K14236]
* BBQ_1269: tRNA-Val [K14237]
* BBQ_1813: tRNA-Val [K14237]
* BBQ_4106: tRNA-Val [K14237]
* BBQ_981: tRNA-Val [K14237]
